Clostridium_sp__ASF356_SEED_model (gregmedlock/bagm): genome-scale metabolic model of Clostridium sp. MD294
File 97138.36.sbml in the GitHub repository gregmedlock/bagm.

The model has 966 reactions, 1150 metabolites and 446 genes. Metabolites by compartment: cytosol_0 1008, extracellular_0 142.
The model file names no subsystems; reactions are grouped by the subsystem or pathway that their identifiers have in BiGG, VMH, KEGG or MetaCyc, so a group may be only a fragment of its pathway.

Subsystems (reactions, genes):
- Reactions with no subsystem: 293, 185
- Transport: 74, 37
- Exchange and demand reactions: 74, 0
- Purine metabolism: 37, 28
- Pyrimidine metabolism: 33, 35
- Porphyrin and chlorophyll metabolism: 24, 14
- Glycine, serine and threonine metabolism: 20, 25
- Arginine and proline metabolism: 18, 15
- Glycolysis / Gluconeogenesis: 16, 18
- Phenylalanine, tyrosine and tryptophan biosynthesis: 15, 16
- Cysteine and methionine metabolism: 14, 14
- Histidine metabolism: 13, 12
- One carbon pool by folate: 11, 8
- Alanine, aspartate and glutamate metabolism: 11, 14
- Glyoxylate and dicarboxylate metabolism: 10, 9
- Pantothenate and CoA biosynthesis: 10, 9
- Terpenoid backbone biosynthesis: 10, 8
- Fatty acid biosynthesis: 10, 3
- Amino sugar and nucleotide sugar metabolism: 10, 12
- Pentose phosphate pathway: 10, 11
- Vitamin B6 metabolism: 9, 5
- Nicotinate and nicotinamide metabolism: 9, 7
- Galactose metabolism: 9, 10
- Propanoate metabolism: 8, 8
- Riboflavin metabolism: 8, 5
- Pyruvate metabolism: 8, 8
- Starch and sucrose metabolism: 7, 8
- Valine, leucine and isoleucine biosynthesis: 7, 5
- Lysine biosynthesis: 7, 4
- Naphthalene degradation: 7, 3
- Ubiquinone and other terpenoid-quinone biosynthesis: 7, 5
- Peptidoglycan biosynthesis: 6, 4
- Pentose and glucuronate interconversions: 6, 6
- Primary bile acid biosynthesis: 6, 9
- Glycerophospholipid metabolism: 6, 3
- Thiamine metabolism: 6, 5
- Anthocyanin biosynthesis: 6, 1
- Folate biosynthesis: 4, 2
- Fructose and mannose metabolism: 4, 4
- Phenylalanine metabolism: 4, 4
- Atrazine degradation: 4, 2
- Steroid biosynthesis: 4, 1
- Retinol metabolism: 4, 3
- D-Glutamine and D-glutamate metabolism: 4, 3
- Benzoate degradation: 4, 2
- Inositol phosphate metabolism: 4, 4
- Glutathione metabolism: 4, 5
- Limonene and pinene degradation: 3, 2
- Methane metabolism: 3, 5
- Taurine and hypotaurine metabolism: 3, 4
- Geraniol degradation: 3, 1
- Lysine degradation: 3, 2
- Carbon fixation in photosynthetic organisms: 3, 5
- Drug metabolism - other enzymes: 3, 3
- Polycyclic aromatic hydrocarbon degradation: 3, 2
- Drug metabolism - cytochrome P450: 3, 2
- Cyanoamino acid metabolism: 2, 2
- Streptomycin biosynthesis: 2, 2
- Ether lipid metabolism: 2, 1
- Chloroalkane and chloroalkene degradation: 2, 2
- beta-Alanine metabolism: 2, 2
- Citrate cycle (TCA cycle): 2, 2
- Tryptophan metabolism: 2, 1
- adenosylcobalamin biosynthesis II (aerobic): 2, 1
- D-Alanine metabolism: 2, 1
- Xylene degradation: 2, 1
- Biosynthesis of siderophore group nonribosomal peptides: 1, 1
- S-adenosyl-L-methionine cycle I: 1, 1
- superpathway of purines degradation in plants: 1, 1
- Ethylbenzene degradation: 1, 1
- (aminomethyl)phosphonate degradation: 1, 1
- pyruvate fermentation to opines: 1, 2
- L-proline biosynthesis II (from arginine): 1, 1
- poly(ribitol phosphate) wall teichoic acid biosynthesis I (B. subtilis): 1, 1
- fructan biosynthesis: 1, 1
- citrate lyase activation: 1, 1
- Clavulanic acid biosynthesis: 1, 3
- Aminobenzoate degradation: 1, 1
- Indole alkaloid biosynthesis: 1, 1
- DDT degradation: 1, 1
- Flavone and flavonol biosynthesis: 1, 1
- Butanoate metabolism: 1, 2
- rubber biosynthesis: 1, 1
- sophoraflavanone G biosynthesis: 1, 1
- Fatty Acid Degradation: 1, 2
- superpathway of phospholipid biosynthesis II (plants): 1, 1
- Dioxin degradation: 1, 1
- Penicillin and cephalosporin biosynthesis: 1, 1
- Lipopolysaccharide biosynthesis: 1, 1
- superpathway of methylglyoxal degradation: 1, 1
- ophiobolin F biosynthesis: 1, 1
- Metabolism of xenobiotics by cytochrome P450: 1, 2
- Ascorbate and aldarate metabolism: 1, 1
- Glycosphingolipid biosynthesis - ganglio series: 1, 1
- L-lysine biosynthesis V: 1, 1
- Sesquiterpenoid and triterpenoid biosynthesis: 1, 1
- Glycerolipid metabolism: 1, 2
- Tyrosine metabolism: 1, 2
- sedoheptulose bisphosphate bypass: 1, 2
- Monoterpenoid biosynthesis: 1, 1
- 2'-deoxymugineic acid phytosiderophore biosynthesis: 1, 1
- mixed acid fermentation: 1, 0
- L-leucine degradation I: 1, 0
- superpathway of branched chain amino acid biosynthesis: 1, 0
- L-isoleucine degradation I: 1, 0
- trehalose biosynthesis I: 1, 0
- enterobacterial common antigen biosynthesis: 1, 0
- superpathway of ergosterol biosynthesis I: 1, 0
- Nitrogen metabolism: 1, 0
- superpathway of chorismate metabolism: 1, 0

Biomass reaction GramPositiveBiomass auto biomass: 0.00180606 Bactoprenyl diphosphate + 0.216753 L-Serine + Protein biosynthesis + 0.00180606 Peptidoglycan polymer (n subunits) + 0.11104 L-Tyrosine + 0.00793966 Zn2+ + 0.056954 L-Cysteine + 0.00180606 Stearoyllipoteichoic acid (n=24), linked, unsubstituted + 0.00180606 Anteisoheptadecanoyllipoteichoic acid (n=24), linked, N-acetyl-D-glucosamine + DNA replication + 0.00858713 Anteisoheptadecanoylcardiolipin (B. subtilis) + 0.323695 L-Lysine + 41.257 H+ + 0.00858713 Stearoylcardiolipin (B. subtilis) + 0.00180606 tcam + 0.00793966 2-Demethylmenaquinone 8 + 0.0082406 dCTP + 0.00793966 S-Adenosyl-L-methionine + 0.409331 Glycine + 0.0082406 dGTP + 0.0261242 CTP + 0.00858713 phosphatidylethanolamine dioctadecanoyl + 0.00793966 Fe2+ + 0.00793966 NADP + 0.0544956 L-Tryptophan + 0.00180606 Isoheptadecanoyllipoteichoic acid (n=24), linked, glucose substituted + 0.00793966 Cu2+ + 0.00858713 Phosphatidylglycerol dioctadecanoyl + 0.00793966 Mn2+ + 0.00793966 Tetrahydrofolate + 0.00793966 Riboflavin + 0.00793966 5-Methyltetrahydrofolate + 0.00793966 Menaquinone 8 + 0.00793966 Ca2+ + 0.00180606 Isoheptadecanoyllipoteichoic acid (n=24), linked, D-alanine substituted + 0.00793966 Pyridoxal phosphate + 0.00793966 ACP + 0.00180606 Anteisoheptadecanoyllipoteichoic acid (n=24), linked, D-alanine substituted + 0.00180606 glycerol teichoic acid (n=45), linked, D-ala substituted + 0.186842 L-Threonine + 0.00793966 NAD + 0.00180606 glycerol teichoic acid (n=45), linked, glucose substituted + 0.161028 L-Proline + 0.00858713 Dianteisoheptadecanoylphosphatidylglycerol + 0.00793966 Heme + 0.00180606 Stearoyllipoteichoic acid (n=24), linked, glucose substituted + 0.0186382 TTP + 0.00793966 Siroheme + 0.00180606 glycerol teichoic acid (n=45), linked, unsubstituted + 0.00180606 Anteisoheptadecanoyllipoteichoic acid (n=24), linked, unsubstituted + 41.2914 ATP + 0.00858713 Dianteisoheptadecanoylphosphatidylethanolamine + 0.113498 L-Methionine + 0.00793966 Putrescine + 0.00793966 K+ + 0.00180606 Stearoyllipoteichoic acid (n=24), linked, D-alanine substituted + 0.00793966 Spermidine + 0.00793966 GSH + 0.0819482 L-Histidine + 0.00793966 FAD + 0.00793966 Cl- + 0.148326 L-Asparagine + 0.307716 L-Valine + 0.0282247 UTP + 0.0186382 dATP + 0.00180606 Stearoyllipoteichoic acid (n=24), linked, N-acetyl-D-glucosamine + 0.00793966 TPP + 0.00793966 10-Formyltetrahydrofolate + 0.261005 L-Glutamine + 0.00793966 Mg + 0.00180606 Isoheptadecanoyllipoteichoic acid (n=24), linked, unsubstituted + 0.34746 L-Leucine + 0.00180606 Anteisoheptadecanoyllipoteichoic acid (n=24), linked, glucose substituted + 0.00793966 Calomide + 0.00793966 Sulfate + 0.00793966 CoA + 0.267561 L-Alanine + RNA transcription + 0.261005 L-Glutamate + 0.270429 L-Isoleucine + 0.00858713 Isoheptadecanoylcardiolipin (B. subtilis) + 0.00858713 Diisoheptadecanoylphosphatidylethanolamine + 0.176189 L-Phenylalanine + 0.148326 L-Aspartate + 0.0424026 GTP + 0.00793966 Co2+ + 0.193398 L-Arginine + 0.00793966 Ubiquinone-8 + 0.00793966 fe3 + 0.00180606 Isoheptadecanoyllipoteichoic acid (n=24), linked, N-acetyl-D-glucosamine + 0.00858713 Diisoheptadecanoylphosphatidylglycerol => 41.2491 Phosphate + 0.00793966 Cobinamide + 0.00793966 apo-ACP + 0.00722423 Peptidoglycan polymer (n-1 subunits) + Biomass + 0.00793966 Dimethylbenzimidazole + 41.257 ADP + 45.354 H2O + 0.184904 PPi